Oxford Tomato Core Model (taritkonuntakiet/dphil-fba-models): sucrose degradation III
Organism: an organism or community that the file does not name
4 reactions.

1. 3.2.1.48-RXN:NIL (3.2.1.48_RXN_v), EC 3.2.1.26
   Sucrose + H2O => beta-D-Glucose + FRU  (vacuole)

2. 3.2.1.48-RXN:NIL (3.2.1.48_RXN_c), EC 3.2.1.26
   Sucrose + H2O => beta-D-Glucose + FRU  (cytoplasm)

3. GLUC1PURIDYLTRANS-RXN:UTP--glucose-1-phosphate uridylyltransferase (GLUC1PURIDYLTRANS_RXN_c), EC 2.7.7.9
   0.85 H+ + GLC-1-P + 0.5 aUTP + 0.5 UTP <=> 0.35 aPPI + 0.65 PPi + UDP_GLUCOSE  (cytoplasm)

4. SUCROSE-SYNTHASE-RXN:Sucrose synthase (SUCROSE_SYNTHASE_RXN_c), EC 2.4.1.13
   Sucrose + 0.5 H+ + 0.5 aUDP + 0.5 UDP => UDP_GLUCOSE + FRU  (cytoplasm)